Phenylalanine metabolism in Nocardia farcinica IFM 10152
Subsystem of Nocardia farcinica IFM 10152 (ModelSEED/ProjectNotebooks), a genome-scale metabolic model of Nocardia farcinica IFM 10152. It holds 8 reactions and 12 genes.
The model file names no subsystems; reactions are grouped by the subsystem or pathway that their identifiers have in BiGG, VMH, KEGG or MetaCyc, so a group may be only a fragment of its pathway.

reaction | equation | compartment | EC | gene rule | PMID
rxn00540: 4-hydroxy-2-oxopentanoate pyruvate-lyase | Pyruvate + Acetaldehyde <=> 4-Hydroxy-2-oxovalerate | cytosol | 4.1.3.39 | peg_2990 or peg_3247 or peg_527 | -
rxn01893: 2-oxopent-4-enoate hydratase | H2O + Oxopent-4-enoate => 4-Hydroxy-2-oxovalerate | cytosol | 4.2.1.80 | peg_3245 | -
rxn01843: 2-phenylacetamide amidohydrolase | H+ + H2O + 2-Phenylacetamide <=> PACT + NH3 | cytosol | 3.5.1.4 | peg_803 | -
rxn01842: Phenylacetate:CoA ligase | PACT + ATP + CoA => AMP + Phenylacetyl-CoA + PPi | cytosol | 6.2.1.30 | peg_2151 | -
rxn04750: (S)-3-hydroxyacyl-CoA:NAD+ oxidoreductase | (3S)-3-Hydroxyadipyl-CoA + NAD <=> H+ + 3-Oxoadipyl-CoA + NADH | cytosol | 1.1.1.157, 1.1.1.35 | peg_5024 | -
rxn01315: L-Phenylalanine,tetrahydrobiopterin:oxygen oxidoreductase | Tetrahydrobiopterin + O2 + L-Phenylalanine => L-Tyrosine + Dihydrobiopterin + H2O | cytosol | 1.14.16.1 | peg_980 | -
rxn00493: L-Phenylalanine:2-oxoglutarate aminotransferase | 2-Oxoglutarate + L-Phenylalanine <=> Phenylpyruvate + L-Glutamate | cytosol | 2.6.1.1, 2.6.1.5, 2.6.1.57 | peg_299 or peg_1854 or peg_5307 | -
rxn00999: Phenylpyruvate:oxygen oxidoreductase (hydroxylating,decarboxylating) | O2 + Phenylpyruvate => CO2 + 2-Hydroxyphenylacetate | cytosol | 1.13.11.27 | peg_4882 | -

Genes: peg_2990, peg_3247, peg_527, peg_3245, peg_803, peg_2151, peg_4882, peg_5024, peg_980, peg_299, peg_1854, peg_5307